Path2Models BMID000000140897: Folate biosynthesis
Organism: Staphylococcus aureus subsp. aureus USA300_FPR3757
23 reactions and 17 genes.
The model assigns no subsystems; reactions are grouped by the KEGG pathway of their KEGG reaction, so a group may be only a fragment of its pathway. Arrows are two-way because the pipeline did not curate directions.

1. dihydrofolate:NAD+ oxidoreductase (MNXR14999_i), EC 1.5.1.3
   H(+) + NADH(2-) + folate ⇌ dihydrofolate(2-) + NAD(+)  (intracellular)
   Genes: SAUSA300_1319
   KEGG R02235

2. 5,6,7,8-tetrahydrofolate:NAD+ oxidoreductase (MNXR14705_i), EC 1.5.1.3
   H(+) + NADH(2-) + dihydrofolate(2-) ⇌ (6S)-5,6,7,8-tetrahydrofolate + NAD(+)  (intracellular)
   Genes: SAUSA300_1319
   KEGG R00936

3. 5,6,7,8-tetrahydrofolate:NAD+ oxidoreductase (MNXR14706_i), EC 1.5.1.3
   2 H(+) + 2 NADH(2-) + folate ⇌ (6S)-5,6,7,8-tetrahydrofolate + 2 NAD(+)  (intracellular)
   Genes: SAUSA300_1319
   KEGG R00937

4. 5,6,7,8-tetrahydrofolate:NADP+ oxidoreductase (MNXR1561_i), EC 1.5.1.3
   H(+) + dihydrofolate(2-) + NADPH ⇌ NADP(+) + (6S)-5,6,7,8-tetrahydrofolate  (intracellular)
   Genes: SAUSA300_1319
   KEGG R00939

5. dihydrofolate:NADP+ oxidoreductase (MNXR2269_i), EC 1.5.1.3
   H(+) + NADPH + folate ⇌ dihydrofolate(2-) + NADP(+)  (intracellular)
   Genes: SAUSA300_1319
   KEGG R02236

6. 7,8-dihydropteroate:L-glutamate ligase (ADP-forming) (MNXR32670_i), EC 6.3.2.12, 6.3.2.17
   H(+) + dihydrofolate(2-) + ADP + phosphate ⇌ ATP + L-glutamate + 7,8-dihydropteroate  (intracellular)
   Genes: SAUSA300_1610
   KEGG R02237

7. 2-amino-4-hydroxy-6-hydroxymethyl-7,8-dihydropteridine-diphosphate:4-aminobenzoate 2-amino-4-hydroxydihydropteridine-6-methenyltransferase (MNXR55231_i), EC 2.5.1.15
   2-Amino-4-hydroxy-6-hydroxymethyl-7,8-dihydropteridine diphosphate + 4-aminobenzoate ⇌ diphosphate(3-) + 7,8-dihydropteroate  (intracellular)
   Genes: SAUSA300_0492
   KEGG R03067

8. 2-amino-4-hydroxy-6-hydroxymethyl-7,8-dihydropteridine:4-aminobenzoate 2-amino-4-hydroxydihydropteridine-6-methenyltransferase (MNXR1587_i), EC 2.5.1.15
   H2O + 7,8-dihydropteroate ⇌ 4-aminobenzoate + 2-amino-6-(hydroxymethyl)-7,8-dihydropteridin-4-ol  (intracellular)
   Genes: SAUSA300_0492
   KEGG R03066

9. ATP:2-amino-4-hydroxy-6-hydroxymethyl-7,8-dihydropteridine 6'-pyrophosphotransferase (MNXR55638_i), EC 2.7.6.3
   H(+) + 2-Amino-4-hydroxy-6-hydroxymethyl-7,8-dihydropteridine diphosphate + AMP ⇌ ATP + 2-amino-6-(hydroxymethyl)-7,8-dihydropteridin-4-ol  (intracellular)
   Genes: SAUSA300_0494
   KEGG R03503

10. 2-amino-4-hydroxy-6-(D-erythro-1,2,3-trihydroxypropyl)-7,8-dihydropteridine glycolaldehyde-lyase (MNXR1567_i), EC 4.1.2.25
   7,8-dihydroneopterin ⇌ glycolaldehyde + 2-amino-6-(hydroxymethyl)-7,8-dihydropteridin-4-ol  (intracellular)
   Genes: SAUSA300_0493
   KEGG R03504

11. 4-amino-4-deoxychorismate pyruvate-lyase (MNXR467_i), EC 4.1.3.38
   H(+) + pyruvate + 4-aminobenzoate ⇌ 4-amino-4-deoxychorismate(1-)  (intracellular)
   Genes: SAUSA300_0700
   KEGG R05553

12. chorismate:L-glutamine aminotransferase (MNXR30623_i), EC 2.6.1.85
   chorismate(2-) + L-glutamine zwitterion ⇌ 4-amino-4-deoxychorismate(1-) + L-glutamate  (intracellular)
   Genes: SAUSA300_0698 or SAUSA300_0699
   KEGG R01716

13. Tetrahydrofolyl-[Glu](n):L-glutamate gamma-ligase (ADP-forming) (MNXR36005_i), EC 6.3.2.17
   Tetrahydrofolyl-[Glu](n) + ATP + L-glutamate ⇌ Tetrahydrofolyl-[Glu](n) + ADP + phosphate  (intracellular)
   Genes: SAUSA300_1610
   KEGG R04241

14. Tetrahydrofolate:L-glutamate gamma-ligase (ADP-forming) (MNXR55940_i), EC 6.3.2.17
   ATP + (6S)-5,6,7,8-tetrahydrofolate + L-glutamate ⇌ a tetrahydrofolate-glutamate + ADP + phosphate  (intracellular)
   Genes: SAUSA300_1610
   KEGG R00942

15. GTP 8,9-lyase (cyclic pyranopterin monophosphate-forming) (MNXR61132_i), EC 4.1.99.18
   H2O + GTP ⇌ diphosphate(3-) + cyclic pyranopterin monophosphate hydrate  (intracellular)
   Genes: SAUSA300_2219 or SAUSA300_2225
   KEGG R09394

16. R09395 (MNXR61133_i)
   cyclic pyranopterin monophosphate hydrate + 2 a sulfur acceptor ⇌ Molybdopterin  (intracellular)
   Genes: SAUSA300_2221 or SAUSA300_2222
   KEGG R09395

17. 5,6,7,8-tetrahydrofolate:NADP+ oxidoreductase (MNXR14707_i), EC 1.5.1.3
   2 H(+) + 2 NADPH + folate ⇌ 2 NADP(+) + (6S)-5,6,7,8-tetrahydrofolate  (intracellular)
   Genes: SAUSA300_1319
   KEGG R00940

18. 7-aminomethyl-7-carbaguanine:NADP+ oxidoreductase (MNXR8748_i), EC 1.7.1.13
   3 H(+) + 7-cyano-7-deazaguanine + 2 NADPH ⇌ 7-ammoniomethyl-7-deazaguanine + 2 NADP(+)  (intracellular)
   Genes: SAUSA300_0713
   KEGG R07605

19. 7-carboxy-7-carbaguanine:ammonia ligase (ADP-forming) (MNXR19155_i), EC 6.3.4.20
   H(+) + H2O + 7-cyano-7-deazaguanine + ADP + phosphate ⇌ NH4(+) + ATP + 7-carboxy-7-deazaguanine  (intracellular)
   Genes: SAUSA300_0697
   KEGG R09978

20. 6-carboxy-5,6,7,8-tetrahydropterin ammonia-lyase (MNXR61298_i), EC 4.3.99.3
   H(+) + 6-carboxy-5,6,7,8-tetrahydropterin ⇌ NH4(+) + 7-carboxy-7-deazaguanine  (intracellular)
   Genes: SAUSA300_0695
   KEGG R10002

21. 2-Amino-4-hydroxy-6-(erythro-1,2,3-trihydroxypropyl) dihydropteridine triphosphate phosphohydrolase (alkaline optimum) (MNXR603_i), EC 3.1.3.1
   3 H2O + 7,8-dihydroneopterin 3'-triphosphate(4-) ⇌ 2 H(+) + 3 phosphate + 7,8-dihydroneopterin  (intracellular)
   Genes: SAUSA300_2561
   KEGG R04620

22. 2-amino-4-hydroxy-6-(erythro-1,2,3-trihydroxypropyl) dihydropteridine triphosphate lyase (MNXR4511_i), EC 4.2.3.12
   H(+) + triphosphate(4-) + 6-pyruvoyl-5,6,7,8-tetrahydropterin ⇌ H(+) + 7,8-dihydroneopterin 3'-triphosphate(4-)  (intracellular)
   Genes: SAUSA300_0696
   KEGG R04286

23. 7,8-dihydroneopterin 3'-triphosphate acetaldehyde-lyase (6-carboxy-5,6,7,8-tetrahydropterin and triphosphate-forming) (MNXR19140_i), EC 4.1.2.50
   H(+) + H2O + 7,8-dihydroneopterin 3'-triphosphate(4-) ⇌ 2 H(+) + 6-carboxy-5,6,7,8-tetrahydropterin + triphosphate(4-) + acetaldehyde  (intracellular)
   Genes: SAUSA300_0696
   KEGG R09959